One subsystem of Path2Models BMID000000141326, a genome-scale metabolic model of Streptococcus pneumoniae (strain ATCC 700669 / Spain 23F-1): 4 reactions and 5 genes.
The model assigns no subsystems; reactions are grouped by the KEGG pathway of their KEGG reaction, so a group may be only a fragment of its pathway. Arrows are two-way because the pipeline did not curate directions.

1. Digalactosylceramide galactohydrolase, EC 3.2.1.22
   H2O + lactosyl-N-acylsphingosine <=> D-galactosyl-N-acylsphingosine + D-galactopyranose  (intracellular)
   Genes: SPN23F_19170

2. Acylneuraminyl hydrolase, EC 3.2.1.18
   H2O + GM4 <=> H(+) + N-acetylneuraminate + D-galactosyl-N-acylsphingosine  (intracellular)
   Genes: SPN23F_12180 or SPN23F_16870 or SPN23F_16920

3. R06099, EC 3.2.1.23
   H2O + lactosyl-N-acylsphingosine <=> beta-D-glucosyl-(1<->1)-ceramide + D-galactopyranose  (intracellular)
   Genes: SPN23F_05830

4. UDP-galactose:beta-D-glucosyl-(1<->1)-ceramide beta-1,4-galactosyltransferase, EC 2.4.1.274, 2.4.1.275
   H(+) + UDP + lactosyl-N-acylsphingosine <=> beta-D-glucosyl-(1<->1)-ceramide + UDP-alpha-D-galactose  (intracellular)
   Genes: SPN23F_05830

Subsystem: Sphingolipid metabolism